# De Novo Triacylglycerol Biosynthesis TG(i-20:0/19:0/i-24:0) (SMP0040097, PW041001)

Organism: Homo sapiens
Category: Metabolic

## Description
A triglyceride (TG, triacylglycerol, TAG, or triacylglyceride) is an ester derived from glycerol and three fatty acids. Triglycerides are the main constituents of body fat in humans and other animals, as well as vegetable fat. They are also present in the blood to enable the bidirectional transference of adipose fat and blood glucose from the liver, and are a major component of human skin oils. (Wikipedia) De novo biosynthesis of triglycerides is also known as the phosphatidic acid pathway, and it is mainly associated with the liver and adipose tissue. All membrane-localized enzymes are coloured dark green in the image. First, dihydroxyacetone phosphate (or glycerone phosphate) from glycolysis is used by the cytosolic enzyme glycerol-3-phosphate dehydrogenase [NAD(+)] to synthesize sn-glycerol 3-phosphate. Second, the mitochondrial outer membrane enzyme glycerol-3-phosphate acyltransferase esterifies an acyl-group to the sn-1 position of sn-glycerol 3-phosphate to form 1-acyl-sn-glycerol 3-phosphate (lysophosphatidic acid or LPA). The next three steps are localized to the endoplasmic reticulum membrane. The enzyme 1-acyl-sn-glycerol-3-phosphate acyltransferase converts LPA into phosphatidic acid (1,2-diacyl-sn-glycerol 3-phosphate) by esterifying an acyl-group to the sn-2 position of the glycerol backbone. Next, magnesium-dependent phosphatidate phosphatase catalyzes the conversion of phosphatidic acid into diacylglycerol. Last, the enzyme diacylglycerol O-acyltransferase synthesizes triacylglycerol from diacylglycerol and a fatty acyl-CoA.

## Proteins
Glycerol-3-phosphate acyltransferase 1, mitochondrial (GPAM, Q9HCL2); Glycerol-3-phosphate dehydrogenase [NAD(+)], cytoplasmic (GPD1, P21695); 1-acyl-sn-glycerol-3-phosphate acyltransferase alpha (AGPAT1, Q99943); Diacylglycerol O-acyltransferase 1 (DGAT1, O75907); Phosphatidate phosphatase LPIN1 (LPIN1, Q14693)

## Metabolites
Coenzyme A; DG(i-20:0/19:0/0:0); Dihydroxyacetone phosphate; Glycerol 3-phosphate; Hydrogen Ion; Isoeicosanoyl-CoA; Isotetracosanoyl-CoA; LPA(i-20:0/0:0); NAD; NADH; Nonadecanoyl-CoA; PA(i-20:0/19:0); Phosphate; TG(i-20:0/19:0/i-24:0); Water

## Reactions
1. NADH + Dihydroxyacetone phosphate + Hydrogen Ion => NAD + Glycerol 3-phosphate; enzyme: Glycerol-3-phosphate dehydrogenase [NAD(+)], cytoplasmic (GPD1)
2. Isoeicosanoyl-CoA + Glycerol 3-phosphate => Coenzyme A + LPA(i-20:0/0:0); enzyme: Glycerol-3-phosphate acyltransferase 1, mitochondrial (GPAM)
3. LPA(i-20:0/0:0) + Nonadecanoyl-CoA => Coenzyme A + PA(i-20:0/19:0); enzyme: 1-acyl-sn-glycerol-3-phosphate acyltransferase alpha (AGPAT1)
4. PA(i-20:0/19:0) + Water => DG(i-20:0/19:0/0:0) + Phosphate; enzyme: Phosphatidate phosphatase LPIN1 (LPIN1)
5. Isotetracosanoyl-CoA + DG(i-20:0/19:0/0:0) => Coenzyme A + TG(i-20:0/19:0/i-24:0); enzyme: Diacylglycerol O-acyltransferase 1 (DGAT1)

## Linked pathways
Glycolysis via Dihydroxyacetone phosphate

## References
PMID 18238778, PMID 21873652, PMID 16214399, PMID 8944226, PMID 24549054, PMID 7772607, PMID 14702039, PMID 17974005